AGORA 1.03 Methylobacterium mesophilicum SR1.6/6, a genome-scale metabolic model of Methylobacterium mesophilicum SR1.6/6: subsystems with one or two reactions

Porphyrin and chlorophyll metabolism
- ATP + Reduced ferredoxin + Water + Protochlorophyllide -> ADP + Chlorophyllide + Oxidized ferredoxin + hydrogenphosphate in the cytosol. ATP-dependent ferredoxin:protochlorophyllide-a 7,8-oxidoreductase, encoded by g.32388.CDS.4526 or g.32388.CDS.4637 or g.32388.CDS.4370.
- Chlorophyllide + Phytyl diphosphate -> Chlorophyll a + Diphosphate in the cytosol. chlorophyllide-a:phytyl-diphosphate phytyltransferase, encoded by g.32388.CDS.4907.

Nucleotide sugar metabolism
- dTTP + D-Glucose 1-phosphate + proton -> dTDP-glucose(2-) + Diphosphate in the cytosol. Glucose-1-Phosphate Thymidylyltransferase (EC 2.7.7.24), encoded by g.32388.CDS.5609.
- dTDP-glucose(2-) -> dTDP-4-dehydro-6-deoxy-alpha-D-glucose(2-) + Water in the cytosol. DTDPglucose 4, 6-Dehydratase (EC 4.2.1.46), encoded by g.32388.CDS.5345 or g.32388.CDS.5417 or g.32388.CDS.349.

tRNA Charging
- ATP + L-glutamate(1-) + tRNA (Glu) -> AMP + L-Glutamyl-tRNA(Glu) + Diphosphate in the cytosol. Glutamyl-tRNA synthetase (EC 6.1.1, 6.1.1.17, 6.1.1.24), encoded by g.32388.CDS.4164.

Tetrahydrobiopterin metabolism
- GTP + Water -> 7,8-dihydroneopterin 3-triphosphate(4-) + Formate + proton in the cytosol. GTP Cyclohydrolase I (EC 3.5.4.16), encoded by 908290.3.peg.3178.
- 4a-hydroxytetrahydrobiopterin -> 6,7-dihydrobiopterin + Water in the cytosol. Tetrahydrobiopterin-4A-Carbinolamine Dehydratase, encoded by g.32388.CDS.885.

Biosynthesis of siderophore group nonribosomal peptides
- Water + Isochorismate -> 2,3-Dihydro-2,3-dihydroxybenzoate + pyruvate in the cytosol. isochorismatase (EC 3.3.2.1), encoded by g.32388.CDS.2765 or g.32388.CDS.5120.
- Isochorismate -> pyruvate + Salicylic acid, o-Hydroxybenzoic acid in the cytosol. Isochorismate pyruvate-lyase (salicylate-forming), encoded by g.32388.CDS.5770 or g.32388.CDS.476.

Taurine and hypotaurine metabolism
- L-cysteate(1-) + proton -> carbon dioxide + Taurine in the cytosol. 3-Sulfoalanine Carboxy-Lyase (EC 4.1.1.15, 4.1.1.29), encoded by g.32388.CDS.13.

Squalene and cholesterol synthesis
- ATP + (R)-mevalonate -> (R)-5-phosphonatomevalonate(3-) + ADP + proton in the cytosol. Mevalonate Kinase (ATP) Cytosol, encoded by g.32388.CDS.2564.

Naphthalene degradation
- 2-Methylnaphthalene + Fumarate -> Naphthyl-2-methyl-succinic acid in the cytosol. Spore photoproduct lyase (EC 4.1.99.-), encoded by g.32388.CDS.5770 or g.32388.CDS.476.
- Naphthyl-2-methyl-succinic acid + Succinyl-CoA <-> Naphthyl-2-methyl-succinyl-CoA + Succinate in the cytosol. Acetyl-CoA:acetoacetyl-CoA transferase, alpha subunit (EC 2.8.3.8), encoded by g.32388.CDS.4718 and (g.32388.CDS.2890 or g.32388.CDS.677 or g.32388.CDS.4186).

Vitamin A metabolism
- Nicotinamide adenine dinucleotide + All-trans-Retinol <-> proton + Nicotinamide adenine dinucleotide - reduced + All-trans-Retinal in the cytosol. Retinol Dehydrogenase (All-Trans) (EC 1.1.1.1, 1.1.1.105), encoded by g.32388.CDS.5445 or g.32388.CDS.5056 or g.32388.CDS.3575 or g.32388.CDS.3980 or g.32388.CDS.3745 or g.32388.CDS.201 or g.32388.CDS.2017.

Bile acid synthesis
- choloyl-CoA(4-) + Water -> Cholate + Coenzyme A + proton in the cytosol. Palmitoyl Coenzyme A Hydrolase, encoded by g.32388.CDS.5908.
- Nicotinamide adenine dinucleotide + 5beta-cholestane-3alpha,7alpha,26-triol <-> proton + Nicotinamide adenine dinucleotide - reduced + 3alpha,7alpha-dihydroxy-5beta-cholestan-26-al in the cytosol. Alcohol Dehydrogenase Bile Acid Biosynthesis, encoded by g.32388.CDS.3980 or g.32388.CDS.3575 or g.32388.CDS.5445 or g.32388.CDS.5056 or g.32388.CDS.3745 or g.32388.CDS.201 or g.32388.CDS.2017.

Selenoamino acid metabolism
- Water + Se-Adenosylselenohomocysteine -> Adenosine + Selenohomocysteine in the cytosol. Se-Adenosylselenohomocysteine Hydrolase (EC 3.3.1.1), encoded by g.32388.CDS.5120 or g.32388.CDS.2765.
- ATP + Water + Selenide -> AMP + hydrogenphosphate + Selenophosphate in the cytosol. Selenophosphate Synthase (EC 2.7.9.3), encoded by g.32388.CDS.4004.

ROS detoxification
- 2 proton + 2 superoxide -> Hydrogen peroxide + O2 in the cytosol. Superoxide Dismutase (EC 1.15.1.1), encoded by g.32388.CDS.3474 or g.32388.CDS.5625.
- 2 Hydrogen peroxide -> 2 Water + O2 in the cytosol. Hydrogen-Peroxide:Hydrogen-Peroxide Oxidoreductase Ec:1.11.1.6, encoded by (g.32388.CDS.4257 or g.32388.CDS.5411 or g.32388.CDS.1175 or g.32388.CDS.4267 or g.32388.CDS.2720 or g.32388.CDS.3891 or g.32388.CDS.4925 or g.32388.CDS.3541 or g.32388.CDS.3016) or (g.32388.CDS.4257 or g.32388.CDS.5411 or g.32388.CDS.1175 or g.32388.CDS.2720 or g.32388.CDS.4267 or g.32388.CDS.3891 or g.32388.CDS.4925 or g.32388.CDS.3541 or g.32388.CDS.3016).

CoA catabolism
- N-[(R)-pantothenoyl]-L-cysteinate + ATP <-> N-((R)-4-Phosphopantothenoyl)-L-cysteine + ADP + proton in the cytosol. ATP:Pantothenate 4-Phosphotransferase (EC 2.7.1.33), encoded by g.32388.CDS.3220.